phaeogem Phytophthora infestans: Reactions with no subsystem (part 1 of 8)
Organism: Phytophthora infestans
1019 reactions and 3330 genes.

reaction | equation | compartment | EC | gene rule | PMID
GDP-4-keto-6-deoxy-D-mannose-3,5-epimerase-4-reductase | GDP-4-dehydro-α-D-rhamnose + NADPH + H+ => GDP-β-L-fucose + NADP+ | cytosol | - | (PITG_14642T0) or (PITG_10050T0) or (PITG_10027T0) | -
GDP-L-fucose:polypeptide fucosyltransferase | GDP-β-L-fucose + a [protein]-L-serine => GDP + a [protein]-3-O-α-L-fucosyl-L-serine + H+ | cytosol | - | (PITG_11250T0) or (PITG_19775T0) | -
RXN-22953 | GDP-β-L-fucose + a [protein]-(L-serine/L-threonine) => GDP + a [protein]-3-O-α-L-fucosy-(L-serine/L-threonine) + H+ | cytosol | - | (PITG_11250T0) or (PITG_19775T0) | -
RXN-22955 | GDP-β-L-fucose + a [protein with EGF-like domain]-(L-serine/L-threonine) => GDP + a [protein with EGF-like domain]-3-O-α-L-fucosy-(L-serine/L-threonine) + H+ | cytosol | - | (PITG_11250T0) or (PITG_19775T0) | -
(R)-20-hydroxysteroid dehydrogenase | androstan-3α,17β-diol + NAD+ => 5-dihydrotestosterone + NADH + H+ | cytosol | - | PITG_03463T0 | -
1.11.1.15-RXN | a reduced thioredoxin + an organic hydroperoxide => an oxidized thioredoxin + H2O + an alcohol | cytosol | - | (PITG_19154T0) or (PITG_00850T0) or (PITG_15504T0 and PITG_15492T0) or (PITG_14846T0 and PITG_14847T0) or (PITG_00585T0) or (PITG_00715T0) or (PITG_00716T0) or (PITG_20585T0) or (PITG_00986T0) | -
N,N-dimethylaniline,NADPH:oxygen oxidoreductase(N-oxide-forming) | H+ + N,N-dimethylaniline + dioxygen + NADPH => N,N-dimethylaniline-N-oxide + H2O + NADP+ | cytosol | - | (PITG_05476T0) or (PITG_10049T0 and PITG_04677T0 and PITG_01871T0 and PITG_10008T0) or (PITG_10977T0) | -
trans-1,2-dihydrobenzene-1,2-diol:NADP+ oxidoreductase | (1R,2R)-cyclohexa-3,5-diene-1,2-diol + NADP+ <=> catechol + NADPH + H+ | cytosol | - | PITG_14355T0 and PITG_18536T0 and PITG_14356T0 and PITG_14357T0 and PITG_14358T0 and PITG_18537T0 and PITG_18534T0 and PITG_18535T0 | -
LDP-Glc | a [lipoyl-carrier protein]-N6-[(R)-dihydrolipoyl]-L-lysine + NAD+ => a [lipoyl-carrier protein]-N6-[(R)-lipoyl]-L-lysine + NADH + H+ | cytosol | - | (PITG_19802T0 and PITG_15359T0 and PITG_18935T0) or (PITG_19802T0) or (PITG_15359T0 and PITG_18935T0) or (PITG_01778T0 and PITG_19065T0) | -
MsrB | a protein-L-methionine-(R)-S-oxide + a reduced thioredoxin => a [protein]-L-methionine + an oxidized thioredoxin + H2O | cytosol | - | (PITG_01172T0) or (PITG_15881T0) or (PITG_12313T0) | -
[cytochrome c]-arginine N-methyltransferase | S-adenosyl-L-methionine + [cytochrome c]-L-arginine => [cytochrome c]-Nω-methyl-arginine + S-adenosyl-L-homocysteine + H+ | cytosol | - | (PITG_15982T0) or (PITG_19199T0) or (PITG_04448T0) or (PITG_12489T0) or (PITG_01441T0) or (PITG_01157T0) or (PITG_17092T0) or (PITG_17104T0) | -
protein-arginine omega-N monomethyltransferase | S-adenosyl-L-methionine + a [protein]-L-arginine <=> S-adenosyl-L-homocysteine + a [protein]-Nω-methyl-L-arginine + H+ | cytosol | - | (PITG_03897T0) or (PITG_12489T0) or (PITG_01762T0) or (PITG_01157T0) or (PITG_19199T0) or (PITG_15982T0) or (PITG_04448T0) or (PITG_17092T0) or (PITG_01441T0) or (PITG_17135T0) or (PITG_17104T0) | -
S-Adenosyl-L-homocysteine aminohydrolase | S-adenosyl-L-homocysteine + H2O + H+ => ammonium + S-inosyl-L-homocysteine | cytosol | - | PITG_08142T0 and PITG_03605T0 | -
protein-arginine omega-N monomethyltransferase | S-adenosyl-L-methionine + [histone]-L-arginine => S-adenosyl-L-homocysteine + [histone]-Nω-methyl-arginine + 2 H+ | cytosol | - | (PITG_19199T0) or (PITG_04448T0) or (PITG_01157T0) or (PITG_15982T0) or (PITG_12489T0) or (PITG_01441T0) or (PITG_17092T0) or (PITG_17104T0) | -
protein-arginine omega-N monomethyltransferase | [myelin basic protein]-L-arginine + S-adenosyl-L-methionine => [myelin basic protein]-Nω-methyl-arginine + H+ + S-adenosyl-L-homocysteine | cytosol | - | (PITG_15982T0) or (PITG_19199T0) or (PITG_04448T0) or (PITG_12489T0) or (PITG_01441T0) or (PITG_01157T0) or (PITG_17092T0) or (PITG_17104T0) | -
2.1.1.127-RXN | 3 S-adenosyl-L-methionine + a [ribulose-1,5-bisphosphate-carboxylase]-lysine => a [ribulose-1,5-bisphosphate-carboxylase]-N6,N6,N6-trimethyl-L-lysine + 3 S-adenosyl-L-homocysteine + 3 H+ | cytosol | - | (PITG_00531T0) or (PITG_07205T0 and PITG_14431T0) | -
S-adenosyl-L-methionine:arsenite As-methyltransferase | 2 S-adenosyl-L-methionine + arsenic triglutathione + H2O + 2 a reduced thioredoxin => dimethylarsinous acid + 3 glutathione + 2 H+ + 2 S-adenosyl-L-homocysteine + 2 an oxidized thioredoxin | cytosol | - | PITG_09888T0 and PITG_00572T0 | -
protein-disulfide reductase (glutathione) | 2 glutathione + a protein with a disulfide bond => glutathione disulfide + a protein with reduced L-cysteine residues | cytosol | - | (PITG_15491T0 and PITG_13392T0 and PITG_04906T0) or (PITG_21378T0) or (PITG_07843T0) | -
RXN-15348 | S-sulfanylglutathione + glutathione <=> hydrogen sulfide + glutathione disulfide | cytosol | - | - | -
RXN-22286 | hydrosulfide + H+ <=> hydrogen sulfide | cytosol | - | - | -
O-Succinyl-L-homoserine succinate-lyase (adding cysteine) | O-succinyl-L-homoserine + hydrogen sulfide <=> L-homocysteine + H+ + succinate | cytosol | - | PITG_04466T0 | -
S-Adenosyl-L-methionine:L-homocysteine S-methyltransferase | S-adenosyl-L-methionine + L-homocysteine => L-methionine + S-adenosyl-L-homocysteine + H+ | cytosol | - | (PITG_01804T0) or (PITG_16102T0) | -
O-succinylhomoserine lyase (methanethiol) | O-succinyl-L-homoserine + methanethiol <=> L-methionine + succinate + H+ | cytosol | - | PITG_04466T0 | -
L-methionine S-oxide reductase (H2O2) | L-methionine + hydrogen peroxide => L-methionine S-oxide + H2O | cytosol | - | - | -
RXN0-6948 | L-methionine + acetyl-CoA => CoA + H+ + N-acetyl-L-methionine | cytosol | - | (PITG_04698T0) or (PITG_18237T0) or (PITG_17786T0) or (PITG_03101T0) or (PITG_01564T0) | -
RXN0-7187 | L-methionine + hydrogen peroxide => L-methionine-(S)-S-oxide + H2O | cytosol | - | - | -
L-methionine:thioredoxin-disulfide S-oxidoreductase | L-methionine-(S)-S-oxide + a reduced thioredoxin => L-methionine + an oxidized thioredoxin + H2O | cytosol | - | (PITG_15881T0) or (PITG_15871T0) | -
RXN0-7188 | L-methionine + hydrogen peroxide => L-methionine-(R)-S-oxide + H2O | cytosol | - | - | -
FRMsr | L-methionine-(R)-S-oxide + a reduced thioredoxin => L-methionine + an oxidized thioredoxin + H2O | cytosol | - | PITG_08436T0 | -
3-ketoacid CoA-transferase | succinyl-CoA + a 3-oxoacid <=> succinate + a 2,3,4-saturated 3-oxoacyl-CoA | cytosol | - | PITG_10573T0 and PITG_21128T0 | -
RXN-15378 | caldariellaquinone + succinate => caldariellaquinol + fumarate | cytosol | - | (PITG_18354T0) or (PITG_10951T0 and PITG_17237T0) or (PITG_12905T0) or (PITG_16480T0) or (PITG_08330T0) or (PITG_11138T0) or (PITG_19550T0) or (PITG_19547T0) | -
fumarate reductase (NADH) | fumarate + NADH + H+ => succinate + NAD+ | cytosol | - | PITG_11138T0 | -
RXN-17810 | an N1-methyladenine in mRNA + dioxygen + 2-oxoglutarate <=> an adenine in mRNA + succinate + CO2 + formaldehyde | cytosol | - | PITG_02472T0 | -
RXN-21040 | formaldehyde + hydroxypyruvate + H+ => dihydroxyacetone + CO2 | cytosol | - | PITG_21620T0 | -
RXN-19490 | formyl-CoA + succinate <=> formate + succinyl-CoA | cytosol | - | PITG_00287T0 | -
RXN-21393 | menaquinone-9 + succinate => menaquinol-9 + fumarate | cytosol | - | (PITG_10951T0 and PITG_17237T0) or (PITG_18354T0) or (PITG_12905T0) or (PITG_16480T0) or (PITG_08330T0) or (PITG_11138T0) or (PITG_19550T0) or (PITG_19547T0) | -
RXN-22643 | glutathione + fumarate => S-(2-succinyl)-glutathione | cytosol | - | - | -
succinate dehydrogenase (ubiquinone-6), mitochondrial | ubiquinone-6 + succinate => ubiquinol-6 + fumarate | cytosol | - | (PITG_18354T0) or (PITG_10951T0 and PITG_17237T0) or (PITG_12905T0) or (PITG_16480T0) or (PITG_08330T0) or (PITG_11138T0) or (PITG_19550T0) or (PITG_19547T0) | -
sulfiredoxin | ATP + a protein with reduced L-cysteine residues + a [1-Cys peroxiredoxin]-(S-hydroxy-S-oxocysteine) => a [1-Cys peroxiredoxin]-(S-hydroxycysteine) + ADP + phosphate + a protein with a disulfide bond + H+ | cytosol | - | PITG_04599T0 | -
NAD(P)H2:protein-disulfide oxidoreductase | a protein with a disulfide bond + NAD(P)H + H+ => a protein with reduced L-cysteine residues + NAD(P)+ | cytosol | - | (PITG_07025T0) or (PITG_00518T0 and PITG_00545T0) or (PITG_12892T0 and PITG_21389T0) or (PITG_00856T0 and PITG_00857T0) or (PITG_09722T0 and PITG_09723T0) or (PITG_05623T0) or (PITG_00290T0) or (PITG_01181T0) or (PITG_01674T0) | -
L-aspartate:NAD+ oxidoreductase (deaminating) | L-aspartate + H2O + NAD(P)+ => oxaloacetate + ammonium + NAD(P)H + H+ | cytosol | - | PITG_08883T0 | -
D-Glyceraldehyde-3-phosphate:NAD+ oxidoreductase(phosphorylating) | D-glyceraldehyde 3-phosphate + phosphate + NAD(P)+ <=> 3-phospho-D-glyceroyl phosphate + NAD(P)H + H+ | cytosol | - | PITG_19961T0 | -
beta-D-Glucose:NAD+ 1-oxoreductase | D-glucopyranose + NAD(P)+ <=> NAD(P)H + H+ + D-glucono-1,5-lactone | cytosol | - | (PITG_08073T0) or (PITG_08598T0) | -
glucose dehydrogenase | D-glucopyranose + an oxidized electron carrier <=> D-glucono-1,5-lactone + a reduced two electron carrier | cytosol | - | PITG_08073T0 | -
cholesterol 25-hydroxylase | cholesterol + a reduced two electron carrier + dioxygen => 25-hydroxycholesterol + an oxidized electron carrier + H2O | cytosol | - | PITG_03045T0 | -
(25R)-3alpha,7alpha,12alpha-trihydroxy-5beta-cholestan-26-oyl-CoA:acceptor 24-oxidoreductase (24R-hydroxylating) | (25R)-3α,7α,12α-trihydroxy-5β-cholestanoyl-CoA + H2O + an oxidized electron carrier <=> (24R,25R)-3α,7α,12α,24-tetrahydroxy-5β-cholestanoyl CoA + a reduced two electron carrier | cytosol | - | (PITG_10443T0 and PITG_19252T0 and PITG_10305T0 and PITG_10437T0 and PITG_10309T0 and PITG_10430T0) or (PITG_05485T0 and PITG_05486T0) | -
2-hydroxyglutarate dehydrogenase | (S)-2-hydroxyglutarate + an oxidized electron carrier <=> 2-oxoglutarate + a reduced two electron carrier | cytosol | - | (PITG_10509T0) or (PITG_02245T0 and PITG_02246T0) or (PITG_10264T0) | -
phytanoyl-CoA, 2-oxoglutarate:oxygen oxidoreductase | phytanoyl-CoA + 2-oxoglutarate + dioxygen => 2-hydroxyphytanoyl-CoA + succinate + CO2 | cytosol | - | PITG_12813T0 | -
aspartate beta-hydroxylase | a [protein]-L-aspartate + dioxygen + 2-oxoglutarate => succinate + CO2 + a [protein]-3-hydroxy-L-aspartate | cytosol | - | (PITG_05817T0) or (PITG_03015T0) or (PITG_00952T0) or (PITG_12572T0) | -
collagen proline hydroxylase | a [hypoxia inducible factor (HIF) α subunit]-L-proline + 2-oxoglutarate + dioxygen => a [hypoxia inducible factor (HIF) α subunit]-trans 4-hyroxy-L-proline + succinate + CO2 | cytosol | - | PITG_06940T0 and PITG_04064T0 | -
HIF hydroxylase | a [hypoxia inducible factor (HIF) α subunit]-L-asparagine + 2-oxoglutarate + dioxygen => a [hypoxia inducible factor (HIF) α subunit]-(3S)-hydroxy-L-asparagine + succinate + CO2 | cytosol | - | (PITG_17363T0) or (PITG_03428T0) | -
DNA oxidative demethylase | a methylated nucleobase within DNA + dioxygen + 2-oxoglutarate => a nucleobase within DNA + CO2 + formaldehyde + succinate | cytosol | - | (PITG_08013T0 and PITG_19142T0) or (PITG_02472T0) or (PITG_19142T0) | -
[histone-H3]-lysine-36 demethylase | a [histone H3] N6,N6-dimethyl-L-lysine-36 + 2 2-oxoglutarate + 2 dioxygen => a [histone H3]-L-lysine-36 + 2 succinate + 2 formaldehyde + 2 CO2 | cytosol | - | (PITG_01066T0) or (PITG_03292T0) or (PITG_03548T0 and PITG_15871T0) or (PITG_03428T0) or (PITG_13173T0) or (PITG_01958T0) or (PITG_15871T0) or (PITG_06502T0) or (PITG_17363T0) or (PITG_15881T0) | -
RXN-20619 | 3 S-adenosyl-L-methionine + a [histone H3]-L-lysine-36 => 3 S-adenosyl-L-homocysteine + a [histone H3] N6,N6,N6-trimethyl-L-lysine-36 + 3 H+ | cytosol | - | (PITG_02426T0) or (PITG_23108T0) or (PITG_17996T0) or (PITG_05692T0) or (PITG_03401T0) or (PITG_19161T0) or (PITG_03984T0 and PITG_01162T0) or (PITG_14885T0) or (PITG_07205T0 and PITG_14431T0) or (PITG_11110T0) or (PITG_06409T0) or (PITG_02536T0) or (PITG_00982T0) or (PITG_07852T0) or (PITG_14137T0) or (PITG_03202T0) or (PITG_23160T0) or (PITG_04712T0) or (PITG_17292T0) or (PITG_00306T0) or (PITG_20502T0 and PITG_04185T0) or (PITG_00530T0) or (PITG_00072T0) or (PITG_16197T0) or (PITG_05654T0) or (PITG_22122T0 and PITG_22203T0 and PITG_20504T0) or (PITG_19099T0) or (PITG_02096T0) or (PITG_05564T0) or (PITG_04644T0) or (PITG_00474T0) or (PITG_17600T0) or (PITG_16688T0) or (PITG_17767T0) or (PITG_01755T0) or (PITG_10068T0 and PITG_13837T0 and PITG_12169T0) or (PITG_12923T0 and PITG_17763T0 and PITG_19210T0 and PITG_01519T0 and PITG_08614T0 and PITG_09695T0 and PITG_03320T0) or (PITG_10900T0) or (PITG_00342T0) or (PITG_00531T0) or (PITG_02801T0) or (PITG_04990T0 and PITG_04991T0) or (PITG_01794T0) or (PITG_10181T0) or (PITG_08239T0) or (PITG_13838T0) or (PITG_06292T0) or (PITG_08353T0) or (PITG_12780T0) or (PITG_01276T0) or (PITG_05574T0) or (PITG_06123T0) or (PITG_16049T0) or (PITG_09829T0) or (PITG_19972T0) or (PITG_12774T0) or (PITG_15438T0) or (PITG_08819T0) or (PITG_20541T0) or (PITG_12773T0) or (PITG_09894T0) or (PITG_02095T0) or (PITG_15062T0) or (PITG_02956T0) or (PITG_18943T0) or (PITG_02181T0) or (PITG_01547T0) or (PITG_11752T0) or (PITG_20476T0) or (PITG_14169T0) or (PITG_00145T0) or (PITG_05949T0) or (PITG_05563T0) or (PITG_09123T0) or (PITG_15246T0) | -
RXN-14538 | 7-[(3S)-(3-amino-3-carboxypropyl)]-wyosine37 in tRNAPhe + 2-oxoglutarate + dioxygen => 7-(2-hydroxy-3-amino-3-carboxypropyl)-wyosine37 in tRNAPhe + succinate + CO2 | cytosol | - | PITG_11234T0 | -
RXN-14539 | S-adenosyl-L-methionine + 7-(2-hydroxy-3-amino-3-carboxypropyl)-wyosine37 in tRNAPhe => 7-[4-methoxy-(2-hydroxy-3-amino-3-carboxypropyl)]-wyosine37 in tRNAPhe + S-adenosyl-L-homocysteine | cytosol | - | (PITG_11234T0) or (PITG_17241T0) | -
RXN-14540 | S-adenosyl-L-methionine + 7-[4-methoxy-(2-hydroxy-3-amino-3-carboxypropyl)]-wyosine37 in tRNAPhe + CO2 => 2-hydroxy-wybutosine37 in tRNAPhe + S-adenosyl-L-homocysteine + 2 H+ | cytosol | - | (PITG_11234T0) or (PITG_17241T0) | -
(S)-alpha-hydroxyglutarate dehydrogenase | (S)-2-hydroxyglutarate + NAD+ <=> 2-oxoglutarate + NADH + H+ | cytosol | - | (PITG_00133T0) or (PITG_13165T0 and PITG_04031T0 and PITG_21053T0 and PITG_13448T0) or (PITG_13165T0) or (PITG_10264T0) | -
RXN-18432 | (R)-2-hydroxyglutarate + pyruvate <=> 2-oxoglutarate + (R)-lactate | cytosol | - | PITG_02245T0 and PITG_02246T0 | -
RXN-18433 | (R)-2-hydroxyglutarate + oxaloacetate <=> 2-oxoglutarate + (R)-malate | cytosol | - | PITG_02245T0 and PITG_02246T0 | -
RXN-18737 | an N1-methyladenine in DNA + 2-oxoglutarate + dioxygen => an adenine in DNA + CO2 + formaldehyde + succinate | cytosol | - | (PITG_08013T0 and PITG_19142T0) or (PITG_02472T0) or (PITG_19142T0) | -
RXN-18738 | an N3-methylcytosine in DNA + 2-oxoglutarate + dioxygen => a cytosine in DNA + CO2 + formaldehyde + succinate + H+ | cytosol | - | (PITG_08013T0 and PITG_19142T0) or (PITG_02472T0) or (PITG_19142T0) | -
single-stranded DNA(cytosine) aminohydrolase | a cytosine in DNA + H2O => a uracil in DNA + ammonia | cytosol | - | - | -
UDG (ambiguous) | a uracil in DNA + H2O => a DNA containing an apurinic/apyrimidinic site + uracil | cytosol | - | PITG_18891T0 | -
AP endonuclease class I | a DNA containing an apurinic/apyrimidinic site => a DNA with 3'-terminal unsaturated sugar + a 5'-phospho-[DNA] + H+ | cytosol | - | (PITG_00395T0) or (PITG_08959T0) or (PITG_00574T0) or (PITG_08210T0) or (PITG_15749T0) or (PITG_17024T0) or (PITG_19142T0) or (PITG_11082T0) or (PITG_05586T0) or (PITG_16834T0) | -
DNA joinase | ATP + a [DNA]-3'-hydroxyl + a 5'-phospho-[DNA] => a deoxyribonucleic acid + AMP + diphosphate | cytosol | - | (PITG_15045T0) or (PITG_05369T0) or (PITG_04614T0) or (PITG_03514T0) or (PITG_00117T0) or (PITG_19182T0) or (PITG_00633T0) or (PITG_12516T0) or (PITG_08606T0) or (PITG_04709T0) or (PITG_13806T0) | -
DNA-DIRECTED-DNA-POLYMERASE-RXN | a 2'-deoxyribonucleoside 5'-triphosphate + a deoxyribonucleic acid => diphosphate + a deoxyribonucleic acid | cytosol | - | (PITG_16698T0 and PITG_16691T0) or (PITG_00557T0) or (PITG_03044T0) or (PITG_03056T0) or (PITG_20527T0) or (PITG_08326T0) or (PITG_02054T0) or (PITG_02564T0) or (PITG_03474T0) or (PITG_19219T0) or (PITG_05369T0) or (PITG_18642T0) or (PITG_19530T0) or (PITG_15868T0) or (PITG_17977T0) or (PITG_02461T0) or (PITG_07175T0) or (PITG_02753T0) or (PITG_03309T0) or (PITG_14806T0) or (PITG_16526T0) or (PITG_18103T0) or (PITG_03516T0) or (PITG_07339T0) or (PITG_09450T0) or (PITG_01019T0) or (PITG_04545T0) or (PITG_03582T0) or (PITG_02583T0) or (PITG_08314T0) or (PITG_03518T0) or (PITG_02794T0 and PITG_13830T0 and PITG_18103T0) or (PITG_14506T0) or (PITG_15505T0) or (PITG_19993T0 and PITG_19656T0) or (PITG_16722T0) or (PITG_21978T0) or (PITG_03553T0) or (PITG_03713T0) or (PITG_02582T0) or (PITG_08956T0) | -
RNA-directed DNA polymerase | a 2'-deoxyribonucleoside 5'-triphosphate + a deoxyribonucleic acid => diphosphate + a deoxyribonucleic acid | cytosol | - | (PITG_07137T0) or (PITG_06263T0) or (PITG_21978T0) or (PITG_09239T0) or (PITG_04231T0) or (PITG_14506T0) or (PITG_03863T0) | -
RXN-20927 | a 2'-deoxyribonucleoside 5'-triphosphate + a deoxyribonucleic acid => a deoxyribonucleic acid + 2 phosphate | cytosol | - | (PITG_19219T0) or (PITG_02461T0) or (PITG_16698T0 and PITG_16691T0) or (PITG_03056T0) or (PITG_20527T0) or (PITG_02753T0) or (PITG_05369T0) or (PITG_19530T0) or (PITG_15868T0) or (PITG_07175T0) or (PITG_02564T0) or (PITG_03309T0) or (PITG_02054T0) or (PITG_18642T0) or (PITG_08326T0) or (PITG_03044T0) or (PITG_14806T0) or (PITG_16526T0) or (PITG_17977T0) or (PITG_03474T0) or (PITG_18103T0) or (PITG_02583T0) or (PITG_08314T0) or (PITG_01019T0) or (PITG_04545T0) or (PITG_03582T0) or (PITG_03518T0) or (PITG_02794T0 and PITG_13830T0 and PITG_18103T0) or (PITG_14506T0) or (PITG_15505T0) or (PITG_19993T0 and PITG_19656T0) or (PITG_09450T0) or (PITG_16722T0) or (PITG_00557T0) or (PITG_21978T0) or (PITG_03516T0) or (PITG_07339T0) or (PITG_03553T0) or (PITG_03713T0) or (PITG_02582T0) or (PITG_08956T0) | -
RXN0-4961 | a deoxyribonucleic acid + H2O => a 2'-deoxyribonucleoside 5'-monophosphate | cytosol | - | PITG_07175T0 | -
DNA joinase | a 5'-phospho-[DNA] + a [DNA]-3'-hydroxyl + NAD+ => a deoxyribonucleic acid + AMP + β-nicotinamide D-ribonucleotide + H+ | cytosol | - | (PITG_03514T0) or (PITG_04614T0) or (PITG_19182T0) or (PITG_08606T0) or (PITG_04709T0) or (PITG_00633T0) or (PITG_13806T0) | -
RXN-15712 | a [DNA]-3'-hydroxyl + a 5'-phospho-[DNA] + ADP => a deoxyribonucleic acid + AMP + phosphate | cytosol | - | (PITG_08606T0) or (PITG_04614T0) or (PITG_19182T0) or (PITG_04709T0) or (PITG_00633T0) or (PITG_13806T0) | -
RXN-15713 | a [DNA]-3'-hydroxyl + a 5'-phospho-[DNA] + GTP => a deoxyribonucleic acid + GMP + diphosphate | cytosol | - | (PITG_08606T0) or (PITG_04614T0) or (PITG_19182T0) or (PITG_04709T0) or (PITG_00633T0) or (PITG_13806T0) | -
NADH:guanosine-5'-phosphate oxidoreductase(deaminating) | GMP + NADPH + 2 H+ => IMP + ammonium + NADP+ | cytosol | - | PITG_15661T0 | -
RXN-18739 | 1-methyl-dAMP + 2-oxoglutarate + dioxygen => dAMP + formaldehyde + succinate + CO2 | cytosol | - | (PITG_08013T0 and PITG_19142T0) or (PITG_02472T0) or (PITG_19142T0) | -
histone H3-tri/di/monomethyl-lysine-4 demethylase | a [histone H3] N6,N6,N6-trimethyl-L-lysine-4 + 3 2-oxoglutarate + 3 dioxygen => a [histone H3]-L-lysine-4 + 3 succinate + 3 formaldehyde + 3 CO2 | cytosol | - | (PITG_13029T0) or (PITG_04002T0) or (PITG_11272T0) | -
RXN-20616 | 3 S-adenosyl-L-methionine + a [histone H3]-L-lysine-4 => 3 S-adenosyl-L-homocysteine + 3 H+ + a [histone H3] N6,N6,N6-trimethyl-L-lysine-4 | cytosol | - | (PITG_02426T0) or (PITG_17996T0) or (PITG_07852T0) or (PITG_23160T0) or (PITG_05692T0) or (PITG_04712T0) or (PITG_06409T0) or (PITG_19161T0) or (PITG_17292T0) or (PITG_02536T0) or (PITG_03984T0 and PITG_01162T0) or (PITG_00306T0) or (PITG_11110T0) or (PITG_14885T0) or (PITG_03401T0) or (PITG_20502T0 and PITG_04185T0) or (PITG_07205T0 and PITG_14431T0) or (PITG_00530T0) or (PITG_23108T0) or (PITG_14137T0) or (PITG_00072T0) or (PITG_16197T0) or (PITG_05654T0) or (PITG_22122T0 and PITG_22203T0 and PITG_20504T0) or (PITG_19099T0) or (PITG_02096T0) or (PITG_05564T0) or (PITG_04644T0) or (PITG_00474T0) or (PITG_17600T0) or (PITG_00982T0) or (PITG_16688T0) or (PITG_17767T0) or (PITG_01755T0) or (PITG_10068T0 and PITG_13837T0 and PITG_12169T0) or (PITG_00531T0) or (PITG_12923T0 and PITG_17763T0 and PITG_19210T0 and PITG_01519T0 and PITG_08614T0 and PITG_09695T0 and PITG_03320T0) or (PITG_10900T0) or (PITG_00342T0) or (PITG_02801T0) or (PITG_04990T0 and PITG_04991T0) or (PITG_01794T0) or (PITG_03202T0) or (PITG_10181T0) or (PITG_08239T0) or (PITG_13838T0) or (PITG_06292T0) or (PITG_08353T0) or (PITG_12780T0) or (PITG_01276T0) or (PITG_05574T0) or (PITG_06123T0) or (PITG_16049T0) or (PITG_09829T0) or (PITG_19972T0) or (PITG_12774T0) or (PITG_15438T0) or (PITG_08819T0) or (PITG_20541T0) or (PITG_12773T0) or (PITG_09894T0) or (PITG_02095T0) or (PITG_15062T0) or (PITG_02956T0) or (PITG_18943T0) or (PITG_02181T0) or (PITG_01547T0) or (PITG_11752T0) or (PITG_20476T0) or (PITG_14169T0) or (PITG_00145T0) or (PITG_05949T0) or (PITG_05563T0) or (PITG_09123T0) or (PITG_15246T0) | -
RXN-21233 | an N1-methyladenine in RNA + 2-oxoglutarate + dioxygen => an adenine in RNA + CO2 + formaldehyde + succinate | cytosol | - | PITG_02472T0 | -
RXN-21235 | an N3-methylcytosine in RNA + 2-oxoglutarate + dioxygen => a cytosine in RNA + CO2 + formaldehyde + succinate + H+ | cytosol | - | PITG_02472T0 | -
RXN-21858 | L-kynurenine + 2-oxoglutarate => kynurenate + L-glutamate + H2O + H+ | cytosol | - | (PITG_03678T0) or (PITG_10590T0) | -
L-glutamate:tRNAGlx ligase (AMP-forming) | L-glutamate + a tRNAGlx + ATP => an L-glutamyl-[tRNAGlx] + diphosphate + AMP | cytosol | - | PITG_05649T0 | -
RXN-20406 | L-glutamate + L-alanine + ATP => γ-L-glutamyl-D-alanine + ADP + phosphate + H+ | cytosol | - | PITG_07991T0 | -
RXN-20407 | glycine + γ-L-glutamyl-D-alanine + ATP => norophthalmate + ADP + phosphate + H+ | cytosol | - | PITG_17730T0 | -
RXN-6341 | a (6S)-5-formyltetrahydrofolate + ATP + L-glutamate => a (6S)-5-formyltetrahydrofolate + ADP + phosphate | cytosol | - | (PITG_00700T0) or (PITG_01065T0) or (PITG_16937T0) or (PITG_13735T0 and PITG_00700T0) or (PITG_11927T0) or (PITG_00661T0) | -
RXN-21859 | 3-hydroxy-L-kynurenine + 2-oxoglutarate => xanthurenate + L-glutamate + H2O | cytosol | - | (PITG_03678T0) or (PITG_10590T0) | -
RXN0-7280 | 1-methyl-dATP + 2-oxoglutarate + dioxygen => dATP + formaldehyde + succinate + CO2 | cytosol | - | (PITG_08013T0 and PITG_19142T0) or (PITG_02472T0) or (PITG_19142T0) | -
RXN-14195 | dATP + 2 H2O => 2 phosphate + 2 H+ + dAMP | cytosol | - | PITG_13412T0 | -
RXN-14290 | 2 hydroxyl radical + dATP => 2-hydroxy-dATP + H2O | cytosol | - | - | -
(2'-deoxy) ribonucleoside 5'-triphosphate pyrophosphohydrolase | 2-hydroxy-dATP + H2O => 2-hydroxy-dAMP + diphosphate + H+ | cytosol | - | PITG_14174T0 | -
RXN0-984 | N1-methyladenine + dioxygen + 2-oxoglutarate => adenine + CO2 + formaldehyde + succinate | cytosol | - | (PITG_08013T0 and PITG_19142T0) or (PITG_02472T0) or (PITG_19142T0) | -
RXN-15139 | adenine + 2 hydroxyl radical => isoguanine + H2O | cytosol | - | - | -
RXN0-986 | an N1-ethyladenine in DNA + 2-oxoglutarate + dioxygen => an adenine in DNA + acetaldehyde + succinate + CO2 | cytosol | - | (PITG_08013T0 and PITG_19142T0) or (PITG_02472T0) or (PITG_19142T0) | -
L-Allothreonine acetaldehyde-lyase | L-allo-threonine <=> glycine + acetaldehyde | cytosol | - | PITG_02857T0 and PITG_02858T0 | -
4-hydroxy-L-threonine aldolase | 4-hydroxy-L-threonine <=> glycine + glycolaldehyde | cytosol | - | PITG_02857T0 and PITG_02858T0 | -
LacR | (S)-lactate <=> (R)-lactate | cytosol | - | PITG_09435T0 | -
RXN-22604 | (R)-lactate + H+ <=> (R)-lactic acid | cytosol | - | - | -
LacR | (R)-lactic acid <=> (S)-lactic acid | cytosol | - | - | -
CBOR | an oxidized electron carrier + β-D-cellobiose <=> a reduced two electron carrier + cellobiono-1,5-lactone | cytosol | - | (PITG_18800T0 and PITG_16169T0 and PITG_15170T0 and PITG_19489T0 and PITG_18118T0 and PITG_16176T0 and PITG_16168T0 and PITG_14496T0 and PITG_18951T0 and PITG_00805T0) or (PITG_07948T0) or (PITG_07303T0) or (PITG_00806T0) | -
NADPH dehydrogenase | NADPH + an oxidized electron carrier + H+ <=> NADP+ + a reduced two electron carrier | cytosol | - | (PITG_14848T0) or (PITG_01944T0) or (PITG_00703T0) or (PITG_14863T0 and PITG_14849T0) or (PITG_02223T0) | -
glutaryl-CoA dehydrogenase (non-decarboxylating) | an oxidized electron carrier + glutaryl-CoA <=> (E)-glutaconyl-CoA + a reduced two electron carrier | cytosol | - | PITG_09848T0 | -
RXN-14428 | S-(hercyn-2-yl)-L-cysteine S-oxide + a reduced two electron carrier => ergothioneine + pyruvate + ammonium + an oxidized electron carrier | cytosol | - | PITG_16020T0 | -
RXN-18993 | 4,4'-diapolycopene-4-al + H2O + an oxidized electron carrier => 4,4'-diapolycopene-4-oate + a reduced two electron carrier + H+ | cytosol | - | PITG_11605T0 and PITG_11229T0 | -
RXN-14531 | 2 S-adenosyl-L-methionine + an N6-L-threonylcarbamoyladenine37 in tRNA + a sulfurated + a reduced two electron carrier => 5'-deoxyadenosine + a 2-methylsulfanyl-N6-L-threonylcarbamoyladenine37 in tRNA + S-adenosyl-L-homocysteine + an unsulfurated + L-methionine + an oxidized electron carrier + 2 H+ | cytosol | - | PITG_07035T0 | -
RXN-16820 | a uridine34 in tRNA + a [protein]-S-sulfanyl-L-cysteine + ATP + a reduced two electron carrier => a 2-thiouridine34 in tRNA + a [protein]-L-cysteine + AMP + diphosphate + an oxidized electron carrier + H+ | cytosol | - | PITG_08823T0 | -
6-O-methylguanine-DNA methyltransferase | an O6-methylguanine in DNA + a [protein]-L-cysteine => a guanine in DNA + a [protein]-S-methyl-L-cysteine | cytosol | - | PITG_01216T0 | -
RXN-14554 | palmitoyl-CoA + a [protein]-L-cysteine => a [protein]-S-palmitoyl-L-cysteine + CoA | cytosol | - | (PITG_16323T0) or (PITG_07914T0) or (PITG_10318T0 and PITG_19251T0) or (PITG_01367T0) or (PITG_12838T0) or (PITG_12472T0) or (PITG_08137T0) or (PITG_07092T0 and PITG_07091T0) or (PITG_17026T0) or (PITG_14979T0) or (PITG_07892T0) or (PITG_15891T0) or (PITG_05449T0) or (PITG_15357T0) | -
RXN-17633 | methylglyoxal + a [protein]-L-cysteine => an S-(1-hydroxy-2-oxopropyl)-[protein]-L-cysteine | cytosol | - | - | -
RXN-17634 | an S-(1-hydroxy-2-oxopropyl)-[protein]-L-cysteine + H2O => a [protein]-L-cysteine + (R)-lactate + H+ | cytosol | - | (PITG_16342T0 and PITG_00118T0 and PITG_16341T0) or (PITG_16347T0) or (PITG_01217T0) | -
RXN-17824 | an O4-methylthymine in DNA + a [protein]-L-cysteine => a thymine in DNA + a [protein]-S-methyl-L-cysteine | cytosol | - | PITG_01216T0 | -
RXN-20037 | L-cysteine + a carboxy-adenylated-[ThiS sulfur-carrier protein] + a reduced two electron carrier => L-alanine + a thiocarboxylated-[ThiS sulfur-carrier protein] + AMP + an oxidized electron carrier + 2 H+ | cytosol | - | (PITG_15057T0) or (PITG_13223T0) or (PITG_01146T0) or (PITG_20624T0 and PITG_20063T0 and PITG_08621T0 and PITG_08618T0 and PITG_08616T0) | -
(R)-3-Amino-2-methylpropanoate:pyruvate aminotransferase | pyruvate + (R)-3-amino-2-methylpropanoate <=> L-alanine + (S)-methylmalonate-semialdehyde | cytosol | - | PITG_03597T0 | -
RXN-14056 | (R)-methylmalonate-semialdehyde <=> (S)-methylmalonate-semialdehyde | cytosol | - | - | -
alanine-oxo-acid transaminase | L-alanine + a 2-oxo carboxylate <=> pyruvate + an L-amino acid | cytosol | - | PITG_03599T0 and PITG_03593T0 | -
pyruvate:flavodoxin oxidoreductase | pyruvate + CoA + an oxidized flavodoxin + H+ <=> acetyl-CoA + CO2 + a reduced flavodoxin | cytosol | - | PITG_20073T0 and PITG_19263T0 | -
Malonate-semialdehyde dehydrogenase (acetylating) | 3-oxopropanoate + CoA + NADP+ <=> acetyl-CoA + CO2 + NADPH | cytosol | - | (PITG_15076T0) or (PITG_16005T0) | -
Acetyl-CoA:N-acetylneuraminate 7-O-acetyltransferase | N-acetylneuraminate + acetyl-CoA => N-acetyl-7-O-acetylneuraminate + CoA | cytosol | - | PITG_12843T0 | -
1-alkyl-2-lyso-sn-glycero-3-phosphocholine acetyltransferase | acetyl-CoA + a 1-alkyl-2-lyso-sn-glycero-3-phosphocholine => CoA + a 2-acetyl-1-alkyl-sn-glycero-3-phosphocholine | cytosol | - | (PITG_02011T0) or (PITG_18374T0) | -
1-alkyl-2-acetyl-sn-glycero-3-phosphocholine acetohydrolase | H2O + a 2-acetyl-1-alkyl-sn-glycero-3-phosphocholine => acetate + a 1-alkyl-2-lyso-sn-glycero-3-phosphocholine + H+ | cytosol | - | PITG_20138T0 | -
1-alkylglycerophosphocholine O-acyltransferase | an acyl-CoA + a 1-alkyl-2-lyso-sn-glycero-3-phosphocholine <=> a plasmanylcholine + CoA | cytosol | - | PITG_18374T0 | -
RXN-22319 | acetic acid <=> H+ + acetate | cytosol | - | - | -
acetyl-CoA:alpha-glucosaminide N-acetyltransferase | α-D-glucosaminide-[heparan sulfate] + acetyl-CoA <=> N-acetyl-α-D-glucosaminide-[heparan sulfate] + CoA | cytosol | - | PITG_05139T0 and PITG_17632T0 and PITG_07406T0 | -
Acetyl-CoA hydrolase | H2O + acetyl-CoA => H+ + acetate + CoA | cytosol | - | (PITG_00506T0) or (PITG_01139T0) | -
Acetyl-CoA:kanamycin-B N6'-acetyltransferase | kanamycin B + acetyl-CoA => H+ + N6'-acetylkanamycin-B + CoA | cytosol | - | PITG_11407T0 | -
Acetyl-CoA:L-aspartate N-acetyltransferase | L-aspartate + acetyl-CoA => N-acetyl-L-aspartate + CoA + H+ | cytosol | - | PITG_11234T0 | -
Acetyl-CoA:carnitine O-acetyltransferase | acetyl-CoA + L-carnitine <=> O-acetyl-L-carnitine + CoA | cytosol | - | (PITG_17907T0) or (PITG_10052T0) or (PITG_13753T0) | -
Acetyl-CoA:chloramphenicol O3-acetyltransferase | chloramphenicol + acetyl-CoA => chloramphenicol 3-acetate + CoA | cytosol | - | PITG_18183T0 and PITG_18179T0 and PITG_20066T0 and PITG_18193T0 | -
Acetyl-CoA:choline O-acetyltransferase | choline + acetyl-CoA <=> acetylcholine + CoA | cytosol | - | PITG_13753T0 | -
Acetylcholine aectylhydrolase | H2O + acetylcholine => H+ + acetate + choline | cytosol | - | (PITG_20786T0) or (PITG_19867T0) | -
RXN0-7230 | an electron-transfer quinone + choline => an electron-transfer quinol + betaine aldehyde | cytosol | - | (PITG_02961T0 and PITG_21308T0 and PITG_15033T0 and PITG_02968T0 and PITG_01910T0 and PITG_02954T0) or (PITG_21903T0) or (PITG_07948T0) | -
RXN-15816 | an electron-transfer quinol [cytosol] + 2 an oxidized c-type cytochrome [extracellular] => an electron-transfer quinone [cytosol] + 2 H+ [cytosol] + 2 a reduced c-type cytochrome [extracellular] | several | - | (PITG_14279T0) or (PITG_05840T0) or (PITG_13682T0) or (PITG_04726T0) or (PITG_00997T0) or (PITG_11369T0) | -
DPNH diaphorase | an electron-transfer quinone + NADH + H+ => an electron-transfer quinol + NAD+ | cytosol | - | (PITG_14863T0 and PITG_14849T0) or (PITG_14848T0) or (PITG_02223T0) or (PITG_03240T0) | -
NAD(P)H dehydrogenase (quinone) | an electron-transfer quinone + NAD(P)H + H+ => an electron-transfer quinol + NAD(P)+ | cytosol | - | (PITG_19721T0 and PITG_22462T0) or (PITG_14382T0 and PITG_04691T0 and PITG_04690T0 and PITG_04692T0 and PITG_09165T0) or (PITG_13762T0) or (PITG_13761T0) or (PITG_11218T0) or (PITG_13737T0) or (PITG_05939T0) or (PITG_12444T0) or (PITG_13763T0) | -
shikimate:NAD+ 3-oxidoreductase | shikimate + NAD(P)+ => 3-dehydroshikimate + NAD(P)H + H+ | cytosol | - | PITG_17925T0 | -
NADH:nitrate oxidoreductase | nitrate + NAD(P)H + H+ => nitrite + H2O + NAD(P)+ | cytosol | - | (PITG_14155T0) or (PITG_13012T0) or (PITG_22587T0) | -
RXN-14819 | D-glucopyranose 6-phosphate + NAD(P)+ => 6-phospho D-glucono-1,5-lactone + NAD(P)H + H+ | cytosol | - | (PITG_09281T0) or (PITG_00146T0) or (PITG_08073T0) or (PITG_15449T0) or (PITG_08598T0) | -
nitric oxide, NAD(P)H2:oxygen oxidoreductase | 2 nitric oxide + 2 dioxygen + NAD(P)H => 2 nitrate + NAD(P)+ + H+ | cytosol | - | (PITG_00190T0) or (PITG_20074T0) or (PITG_00190T0 and PITG_20074T0) or (PITG_17628T0) or (PITG_22661T0) or (PITG_10173T0 and PITG_10160T0) or (PITG_10175T0) | -
RXN0-5455 | 3-hydroxypropanal + NAD(P)+ + H2O => 3-hydroxypropanoate + NAD(P)H + 2 H+ | cytosol | - | PITG_01253T0 and PITG_10940T0 and PITG_18012T0 | -
NAD(P)H oxidase H2O2-forming | NAD(P)H + H+ + dioxygen => NAD(P)+ + hydrogen peroxide | cytosol | - | (PITG_21182T0) or (PITG_03381T0 and PITG_03383T0 and PITG_10875T0 and PITG_15645T0) or (PITG_18452T0) or (PITG_16831T0) or (PITG_14155T0) or (PITG_04291T0) or (PITG_04264T0) or (PITG_03236T0) or (PITG_04250T0) | -
riboflavin reductase (NADPH) | riboflavin + NAD(P)H + 2 H+ => reduced riboflavin + NAD(P)+ | cytosol | - | PITG_01769T0 | -
Dus1p | NAD(P)H + H+ + a uracil16 in tRNA => a 5,6-dihydrouracil16 in tRNA + NAD(P)+ | cytosol | - | (PITG_01187T0) or (PITG_19535T0) or (PITG_18868T0) or (PITG_14136T0) or (PITG_17936T0) or (PITG_18867T0) | -
Dus1p | a uracil17 in tRNA + NAD(P)H + H+ => a 5,6-dihydrouracil17 in tRNA + NAD(P)+ | cytosol | - | (PITG_19535T0) or (PITG_01187T0) or (PITG_14136T0) or (PITG_18868T0) or (PITG_17936T0) or (PITG_18867T0) | -
Dus2p | a uracil20 in tRNA + NAD(P)H + H+ => a 5,6-dihydrouracil20 in tRNA + NAD(P)+ | cytosol | - | (PITG_19868T0) or (PITG_18868T0) | -
Dus3p | a uracil47 in tRNA + NAD(P)H + H+ => a 5,6-dihydrouracil47 in tRNA + NAD(P)+ | cytosol | - | (PITG_00634T0) or (PITG_18867T0) or (PITG_02557T0) | -
Dus4p | a uracil20a in tRNA + NAD(P)H + H+ => a 5,6-dihydrouracil20a in tRNA + NAD(P)+ | cytosol | - | (PITG_14136T0) or (PITG_03287T0) or (PITG_15761T0) | -
Dus4p | a uracil20b in tRNA + NAD(P)H + H+ => a 5,6-dihydrouracil20b in tRNA + NAD(P)+ | cytosol | - | (PITG_14136T0) or (PITG_03287T0) or (PITG_15761T0) | -
RXN-14245 | (6R)-L-erythro-6,7-dihydrobiopterin + NAD(P)H + H+ => NAD(P)+ + (6R)-L-erythro-5,6,7,8-tetrahydrobiopterin | cytosol | - | (PITG_22661T0) or (PITG_03380T0) | -
RXN66-546 | (3R,5S)-3-hydroxy-1-pyrroline-5-carboxylate + 2 H+ + NAD(P)H => trans-4-hydroxy-L-proline + NAD(P)+ | cytosol | - | (PITG_10595T0) or (PITG_18105T0) or (PITG_18106T0) | -
ammonium-hydroxide:NADP+ oxidoreductase | nitrite + 3 NADH + 5 H+ => ammonium + 2 H2O + 3 NAD+ | cytosol | - | PITG_13013T0 | -
D-amino acid dehydrogenase (quinone) | an electron-transfer quinone + H2O + a D-amino acid => an electron-transfer quinol + a 2-oxo carboxylate + ammonium | cytosol | - | PITG_20350T0 | -
L-ornithine 5-aminotransferase | L-ornithine + a 2-oxo carboxylate <=> a proteinogenic amino acid + L-glutamate-5-semialdehyde | cytosol | - | (PITG_12053T0) or (PITG_09271T0) | -
L-amino-acid oxidase | a proteinogenic amino acid + H2O + dioxygen => a 2-oxo carboxylate + ammonium + hydrogen peroxide | cytosol | - | PITG_16480T0 | -
NADPH dehydrogenase (quinone) | an electron-transfer quinone + NADPH + H+ => an electron-transfer quinol + NADP+ | cytosol | - | PITG_05939T0 | -
RXN0-7229 | an electron-transfer quinone + glycolate => an electron-transfer quinol + glyoxylate | cytosol | - | PITG_05556T0 and PITG_05555T0 and PITG_05553T0 | -
glycine dehydrogenase | glyoxylate + ammonium + NADH + H+ => glycine + H2O + NAD+ | cytosol | - | PITG_15850T0 | -
Glyoxylate:oxygen oxidoreductase | glyoxylate + dioxygen + H2O => oxalate + hydrogen peroxide + H+ | cytosol | - | PITG_07790T0 and PITG_22840T0 | -
Glycolate:NADP+ oxidoreductase | glyoxylate + NADPH + H+ => glycolate + NADP+ | cytosol | - | (PITG_06444T0 and PITG_16098T0 and PITG_16076T0 and PITG_16077T0 and PITG_16083T0) or (PITG_04031T0) or (PITG_04032T0) or (PITG_21053T0) or (PITG_03236T0) | -
kynurenine-glyoxylate transaminase | L-kynurenine + glyoxylate => kynurenate + glycine + H2O + H+ | cytosol | - | (PITG_03678T0) or (PITG_10590T0) | -
kynurenine-glyoxylate transaminase | 3-hydroxy-L-kynurenine + glyoxylate => xanthurenate + glycine + H2O | cytosol | - | (PITG_03678T0) or (PITG_10590T0) | -
acetyl-CoA:alkane-alpha,omega-diamine N-acetyltransferase | acetyl-CoA + an aliphatic α,ω-diamine => N-acetyl-diamine + CoA + H+ | cytosol | - | PITG_18300T0 | -
acetyl-CoA:enzyme N6-(dihydrolipoyl)lysine S-acetyltransferase | acetyl-CoA + dihydrolipoamide => CoA + S-acetyldihydrolipoamide | cytosol | - | (PITG_00162T0) or (PITG_06108T0) or (PITG_00458T0) or (PITG_05862T0) or (PITG_00453T0) or (PITG_13672T0) or (PITG_19668T0) or (PITG_11929T0) or (PITG_19916T0) | -